Pathway: Biosynthesis of secondary metabolites - Corynebacterium occultum (part 2 of 2)
KEGG pathway cok01110
Organism: Corynebacterium occultum (Prokaryotes > Bacteria > Actinomycetota > Corynebacterium)
Derived from the reference map by orthology, which does not show that the pathway is active here.

Further reactions:
Acetaldehyde <=> Acetate. Acetaldehyde + NADP+ + H2O <=> Acetate + NADPH + H+ (R00711, EC 1.2.1.-). Catalysed by aldehyde dehydrogenase: thcA (COCCU_12590).
Malonyl-CoA <=> Dodecanoyl-[acyl-carrier protein]. Malonyl-CoA + Acetyl-CoA <=> Dodecanoyl-[acyl-carrier protein] (R11671). Catalysed by 3-oxoacyl-[acyl-carrier protein] reductase: budC (COCCU_03145), fabG (COCCU_13715).
Pyruvate <=> Phosphoenolpyruvate. ATP + Pyruvate <=> ADP + Phosphoenolpyruvate (R00200, EC 2.7.1.40). Catalysed by pyruvate kinase: pyk1 (COCCU_09100), pyk2 (COCCU_13325).
Pyruvate <=> Acetyl-CoA. Pyruvate + CoA + NAD+ <=> Acetyl-CoA + CO2 + NADH + H+ (R00209, EC 1.2.1.104). Catalysed by pyruvate dehydrogenase E1 component: aceE (COCCU_09875); dihydrolipoyl dehydrogenase: lpd; pyruvate dehydrogenase E2 component (dihydrolipoyllysine-residue acetyltransferase): aceF (COCCU_09605).
Oxaloacetate <=> Phosphoenolpyruvate. GTP + Oxaloacetate <=> GDP + Phosphoenolpyruvate + CO2 (R00431, EC 4.1.1.32). Catalysed by phosphoenolpyruvate carboxykinase (GTP): pckG (COCCU_13045).
Oxaloacetate <=> Phosphoenolpyruvate. ITP + Oxaloacetate <=> IDP + Phosphoenolpyruvate + CO2 (R00726, EC 4.1.1.32). Catalysed by phosphoenolpyruvate carboxykinase (GTP): pckG.
L-Tyrosine <=> 3-(4-Hydroxyphenyl)pyruvate. L-Tyrosine + 2-Oxoglutarate <=> 3-(4-Hydroxyphenyl)pyruvate + L-Glutamate (R00734, EC 2.6.1.9). Catalysed by histidinol-phosphate aminotransferase: pat, hisC.
Isopentenyl diphosphate + Geranyl diphosphate <=> 2-cis,6-trans-Farnesyl diphosphate. Geranyl diphosphate + Isopentenyl diphosphate <=> 2-cis,6-trans-Farnesyl diphosphate + Diphosphate (R08528, EC 2.5.1.68). Catalysed by short-chain Z-isoprenyl diphosphate synthase: uppS (COCCU_04635).
Dimethylallyl diphosphate <=> tRNA containing 6-isopentenyladenosine. Dimethylallyl diphosphate + tRNA adenine <=> Diphosphate + tRNA containing 6-isopentenyladenosine (R01122, EC 2.5.1.75). Catalysed by tRNA dimethylallyltransferase: miaA (COCCU_08490).
Dimethylallyl diphosphate <=> 1-Hydroxy-2-methyl-2-butenyl 4-diphosphate. Dimethylallyl diphosphate + 2 Oxidized ferredoxin + H2O <=> 1-Hydroxy-2-methyl-2-butenyl 4-diphosphate + 2 Reduced ferredoxin + 2 H+ (R08210, EC 1.17.7.4). Catalysed by 4-hydroxy-3-methylbut-2-en-1-yl diphosphate reductase: ispH.
(2S,3S)-2,3-Dihydro-2,3-dihydroxybenzoate <=> 2,3-Dihydroxybenzoate. (2S,3S)-2,3-Dihydro-2,3-dihydroxybenzoate + NAD+ <=> 2,3-Dihydroxybenzoate + NADH + H+ (R01505, EC 1.3.1.28). Catalysed by 2,3-dihydro-2,3-dihydroxybenzoate dehydrogenase: entA (COCCU_02365).
2,3-Dihydroxybenzoate <=> Enterochelin. 6 ATP + 3 2,3-Dihydroxybenzoate + 3 L-Serine <=> Enterochelin + 6 AMP + 6 Diphosphate (R07644, EC 6.3.2.14). Catalysed by enterobactin synthetase component D / holo-[acyl-carrier protein] synthase: npt (COCCU_08675); 2,3-dihydroxybenzoate---[aryl-carrier protein] ligase: dhbE (COCCU_10480); L-serine---[L-seryl-carrier protein] ligase: entF (COCCU_10470).
L-Valine <=> 3-Methyl-2-oxobutanoic acid. L-Valine + Pyruvate <=> 3-Methyl-2-oxobutanoic acid + L-Alanine (R01215, EC 2.6.1.66). Catalysed by alanine-synthesizing transaminase: alaA (COCCU_12765).
2-Oxoglutarate <=> Succinyl-CoA. 2-Oxoglutarate + CoA + NAD+ <=> Succinyl-CoA + CO2 + NADH + H+ (R08549, EC 1.2.1.105). Catalysed by dihydrolipoyl dehydrogenase: lpd; multifunctional 2-oxoglutarate metabolism enzyme: odhA (COCCU_05375).
L-Glutamate <=> 2-Oxoglutarate. 2 L-Glutamate + NADP+ <=> L-Glutamine + 2-Oxoglutarate + NADPH + H+ (R00114, EC 1.4.1.13). Catalysed by glutamate synthase (NADPH) large chain: gltB1 (COCCU_01085); glutamate synthase (NADPH) small chain: gltB2 (COCCU_01090).
L-Glutamate <=> L-Glutamyl 5-phosphate. ATP + L-Glutamate <=> ADP + L-Glutamyl 5-phosphate (R00239, EC 2.7.2.11). Catalysed by glutamate 5-kinase: proB (COCCU_10590).
L-Glutamate <=> N-Acetyl-L-glutamate. Acetyl-CoA + L-Glutamate <=> CoA + N-Acetyl-L-glutamate (R00259, EC 2.3.1.1). Catalysed by glutamate N-acetyltransferase / amino-acid N-acetyltransferase: argJ (COCCU_06690); N-acetylglutamate synthase: COCCU_12330.
N-Acetyl-L-glutamate <=> N-Acetyl-L-glutamate 5-phosphate. ATP + N-Acetyl-L-glutamate <=> ADP + N-Acetyl-L-glutamate 5-phosphate (R02649, EC 2.7.2.8). Catalysed by acetylglutamate kinase: argB (COCCU_06695).
Uroporphyrinogen I <=> Coproporphyrinogen I. Uroporphyrinogen I <=> Coproporphyrinogen I + 4 CO2 (R04972, EC 4.1.1.37). Catalysed by uroporphyrinogen decarboxylase: hemE.
Coproporphyrinogen III <=> Coproporphyrin III. Coproporphyrinogen III + 3 Oxygen <=> Coproporphyrin III + 3 Hydrogen peroxide (R04178, EC 1.3.3.15). Catalysed by protoporphyrinogen/coproporphyrinogen III oxidase: hemY.
Protoporphyrin <=> Magnesium protoporphyrin. ATP + Protoporphyrin + Magnesium cation + H2O <=> ADP + Orthophosphate + Magnesium protoporphyrin + 2 H+ (R03877, EC 6.6.1.1). Catalysed by magnesium chelatase subunit I: COCCU_04860.
Heme <=> Heme O. Heme + H2O + trans,trans-Farnesyl diphosphate <=> Heme O + Diphosphate (R07411, EC 2.5.1.141). Catalysed by heme o synthase: ctaB (COCCU_07685).
Heme O <=> Heme A. Heme O + H2O + 2 Acceptor <=> Heme A + 2 Reduced acceptor (R07412, EC 1.17.99.9). Catalysed by heme a synthase: ctaA (COCCU_07670).
Heme <=> Biliverdin. Heme + 6 Reduced ferredoxin + 3 Oxygen + 6 H+ <=> Biliverdin + Fe2+ + CO + 6 Oxidized ferredoxin + 3 H2O (R11579, EC 1.14.15.20). Catalysed by heme oxygenase (biliverdin-producing, ferredoxin): hmuO (COCCU_00685).
3-Phospho-D-glycerate <=> 3-Phospho-D-glyceroyl phosphate. ATP + 3-Phospho-D-glycerate <=> ADP + 3-Phospho-D-glyceroyl phosphate (R01512, EC 2.7.2.3). Catalysed by phosphoglycerate kinase: pgk (COCCU_07730).
3-Phospho-D-glycerate <=> 3-Phosphonooxypyruvate. 3-Phospho-D-glycerate + NAD+ <=> 3-Phosphonooxypyruvate + NADH + H+ (R01513, EC 1.1.1.95). Catalysed by D-3-phosphoglycerate dehydrogenase / 2-oxoglutarate reductase: serA (COCCU_06155).
L-Serine <=> Pyruvate. L-Serine <=> Pyruvate + Ammonia (R00220, EC 4.3.1.17, 4.3.1.19). Catalysed by L-serine dehydratase: sdaA (COCCU_08010); threonine dehydratase: ilvA (COCCU_09250).
L-Serine <=> O-Phospho-L-serine. O-Phospho-L-serine + H2O <=> L-Serine + Orthophosphate (R00582, EC 3.1.3.3). Catalysed by phosphoserine phosphatase: serB3 (COCCU_11265).
O-Phospho-L-serine <=> 3-Phosphonooxypyruvate. O-Phospho-L-serine + 2-Oxoglutarate <=> 3-Phosphonooxypyruvate + L-Glutamate (R04173, EC 2.6.1.52). Catalysed by phosphoserine aminotransferase: serC (COCCU_03740).
L-Cystathionine <=> L-Homocysteine. L-Cystathionine + H2O <=> L-Homocysteine + Ammonia + Pyruvate (R01286, EC 4.4.1.13). Catalysed by cysteine-S-conjugate beta-lyase: patB (COCCU_10125).
2-(2'-Methylthio)ethylmalic acid <=> 3-(2'-Methylthio)ethylmalic acid (R08620, EC 4.2.1.170). Catalysed by 3-isopropylmalate/(R)-2-methylmalate dehydratase large subunit: leuC.
2-Oxo-5-methylthiopentanoic acid <=> Homomethionine. 2-Oxo-5-methylthiopentanoic acid + L-Amino acid <=> Homomethionine + 2-Oxo acid (R08622, EC 2.6.1.-). Catalysed by branched-chain amino acid aminotransferase: ilvE1.
L-Homocysteine <=> L-Methionine. 5-Methyltetrahydropteroyltri-L-glutamate + L-Homocysteine <=> Tetrahydropteroyltri-L-glutamate + L-Methionine (R04405, EC 2.1.1.14). Catalysed by 5-methyltetrahydropteroyltriglutamate--homocysteine methyltransferase: metE (COCCU_00130), xecA1 (COCCU_09270).
D-Glycerate <=> 2-Phospho-D-glycerate. D-Glycerate + ATP <=> 2-Phospho-D-glycerate + ADP (R08572, EC 2.7.1.165). Catalysed by glycerate 2-kinase: glxK (COCCU_09075).
2-Phospho-D-glycerate <=> Phosphoenolpyruvate. 2-Phospho-D-glycerate <=> Phosphoenolpyruvate + H2O (R00658, EC 4.2.1.11). Catalysed by enolase 1/2/3: eno (COCCU_04560).
2-Phospho-D-glycerate <=> 3-Phospho-D-glycerate (R01518, EC 5.4.2.11). Catalysed by 2,3-bisphosphoglycerate-dependent phosphoglycerate mutase: gpmA (COCCU_01890).
Ammonia <=> L-Glutamine. L-Glutamine + H2O <=> L-Glutamate + Ammonia (R00256, EC 3.5.1.2, 6.3.5.5). Catalysed by carbamoyl-phosphate synthase large subunit: COCCU_06645, carB; carbamoyl-phosphate synthase small subunit: carA; phosphoribosylformylglycinamidine synthase subunit PurQ / glutaminase: purQ (COCCU_11690).
L-Proline <=> (S)-1-Pyrroline-5-carboxylate. L-Proline + NAD+ <=> (S)-1-Pyrroline-5-carboxylate + NADH + H+ (R01248, EC 1.5.1.2). Catalysed by pyrroline-5-carboxylate reductase: proC (COCCU_01925).
L-Proline <=> (S)-1-Pyrroline-5-carboxylate. L-Proline + NADP+ <=> (S)-1-Pyrroline-5-carboxylate + NADPH + H+ (R01251, EC 1.5.1.2). Catalysed by pyrroline-5-carboxylate reductase: proC.
L-Proline <=> (S)-1-Pyrroline-5-carboxylate. L-Proline + Quinone <=> (S)-1-Pyrroline-5-carboxylate + Hydroquinone (R01253, EC 1.5.5.2). Catalysed by RHH-type transcriptional regulator, proline utilization regulon repressor / proline dehydrogenase / delta 1-pyrroline-5-carboxylate dehydrogenase: putA (COCCU_12620).
ATP + Glycerol <=> ADP + sn-Glycerol 3-phosphate (R00847, EC 2.7.1.30). Catalysed by glycerol kinase: glpK (COCCU_13250).
Links sn-Glycerol 3-phosphate and Glycerol. sn-Glycerol 3-phosphate + H2O <=> Glycerol + Orthophosphate (R00841, EC 3.1.3.21). Catalysed by glycerol-1-phosphatase: yutF (COCCU_06760).
Phosphatidate <=> CDP-diacylglycerol. CTP + Phosphatidate <=> Diphosphate + CDP-diacylglycerol (R01799, EC 2.7.7.41). Catalysed by phosphatidate cytidylyltransferase: cdsA (COCCU_08860).
Phosphatidate <=> 1-Acyl-sn-glycerol 3-phosphate. Phosphatidate + CoA <=> 1-Acyl-sn-glycerol 3-phosphate + Acyl-CoA (R02241, EC 2.3.1.51). Catalysed by 1-acyl-sn-glycerol-3-phosphate acyltransferase: plsC1 (COCCU_09515).
Links Triacylglycerol and 1,2-Diacyl-sn-glycerol. Triacylglycerol + CoA <=> 1,2-Diacyl-sn-glycerol + Acyl-CoA (R02251, EC 2.3.1.20). Catalysed by diacylglycerol O-acyltransferase / trehalose O-mycolyltransferase / mycolyltransferase Ag85: fbpC2 (COCCU_13185).
Links 1,2-Diacyl-sn-glycerol and Sulfoquinovosyldiacylglycerol. UDP-6-sulfoquinovose + 1,2-Diacyl-sn-glycerol <=> Sulfoquinovosyldiacylglycerol + UDP (R06867). Catalysed by sulfoquinovosyltransferase: mgtA2 (COCCU_04260).
ADP <=> ATP. ATP + NDP <=> ADP + Nucleoside triphosphate (R00331, EC 2.7.4.6). Catalysed by nucleoside-diphosphate kinase: ndk (COCCU_10615).
L-Glutamate 5-semialdehyde <=> L-Glutamyl 5-phosphate. L-Glutamate 5-semialdehyde + Orthophosphate + NADP+ <=> L-Glutamyl 5-phosphate + NADPH + H+ (R03313, EC 1.2.1.41). Catalysed by glutamate-5-semialdehyde dehydrogenase: proA (COCCU_10570).
N-Acetyl-L-glutamate 5-semialdehyde <=> N-Acetyl-L-glutamate 5-phosphate. N-Acetyl-L-glutamate 5-semialdehyde + Orthophosphate + NADP+ <=> N-Acetyl-L-glutamate 5-phosphate + NADPH + H+ (R03443, EC 1.2.1.38). Catalysed by N-acetyl-gamma-glutamyl-phosphate reductase: argC (COCCU_06685).
S-Adenosylmethioninamine + Putrescine <=> Spermidine. S-Adenosylmethioninamine + Putrescine <=> 5'-Methylthioadenosine + Spermidine (R01920, EC 2.5.1.16). Catalysed by spermidine synthase: speE (COCCU_12145).
sn-Glycerol 3-phosphate <=> Glycerone phosphate. sn-Glycerol 3-phosphate + NAD+ <=> Glycerone phosphate + NADH + H+ (R00842, EC 1.1.1.94). Catalysed by glycerol-3-phosphate dehydrogenase (NAD(P)+): gpsA (COCCU_06320).
sn-Glycerol 3-phosphate <=> Glycerone phosphate. sn-Glycerol 3-phosphate + NADP+ <=> Glycerone phosphate + NADPH + H+ (R00844, EC 1.1.1.94). Catalysed by glycerol-3-phosphate dehydrogenase (NAD(P)+): gpsA.
sn-Glycerol 3-phosphate <=> Glycerone phosphate. sn-Glycerol 3-phosphate + FAD <=> Glycerone phosphate + FADH2 (R00848, EC 1.1.5.3). Catalysed by glycerol-3-phosphate dehydrogenase: glpD (COCCU_10410).
D-Ribulose 5-phosphate <=> D-Xylulose 5-phosphate (R01529, EC 5.1.3.1). Catalysed by ribulose-phosphate 3-epimerase: rpe (COCCU_07785).
2-Polyprenyl-6-methoxy-1,4-benzoquinone <=> 2-Polyprenyl-3-methyl-6-methoxy-1,4-benzoquinone. 2-Polyprenyl-6-methoxy-1,4-benzoquinone + S-Adenosyl-L-methionine <=> 2-Polyprenyl-3-methyl-6-methoxy-1,4-benzoquinone + S-Adenosyl-L-homocysteine (R08774). Catalysed by demethylmenaquinone methyltransferase / 2-methoxy-6-polyprenyl-1,4-benzoquinol methylase: ubiE1.
D-Fructose 6-phosphate <=> D-Fructose 1,6-bisphosphate. ATP + D-Fructose 6-phosphate <=> ADP + D-Fructose 1,6-bisphosphate (R00756, EC 2.7.1.11). Catalysed by ATP-dependent phosphofructokinase / diphosphate-dependent phosphofructokinase: pfkA (COCCU_06010).
D-Fructose 1,6-bisphosphate <=> Glycerone phosphate + D-Glyceraldehyde 3-phosphate (R01068, EC 4.1.2.13). Catalysed by fructose-bisphosphate aldolase, class II: fba (COCCU_12445).
D-Glyceraldehyde 3-phosphate <=> Glycerone phosphate (R01015, EC 5.3.1.1). Catalysed by triosephosphate isomerase (TIM): tpiA (COCCU_07725).
D-Glyceraldehyde 3-phosphate <=> 3-Phospho-D-glyceroyl phosphate. D-Glyceraldehyde 3-phosphate + Orthophosphate + NAD+ <=> 3-Phospho-D-glyceroyl phosphate + NADH + H+ (R01061, EC 1.2.1.12). Catalysed by glyceraldehyde 3-phosphate dehydrogenase (phosphorylating): gap1 (COCCU_04325), gap2 (COCCU_07735).
D-Glyceraldehyde 3-phosphate + D-Fructose 6-phosphate <=> D-Erythrose 4-phosphate + D-Xylulose 5-phosphate. D-Fructose 6-phosphate + D-Glyceraldehyde 3-phosphate <=> D-Erythrose 4-phosphate + D-Xylulose 5-phosphate (R01067, EC 2.2.1.1). Catalysed by transketolase: tkt (COCCU_07690).
D-Glyceraldehyde 3-phosphate + Sedoheptulose 7-phosphate <=> D-Xylulose 5-phosphate + D-Ribose 5-phosphate. Sedoheptulose 7-phosphate + D-Glyceraldehyde 3-phosphate <=> D-Ribose 5-phosphate + D-Xylulose 5-phosphate (R01641, EC 2.2.1.1). Catalysed by transketolase: tkt.
D-Ribose 5-phosphate <=> 5-Phospho-alpha-D-ribose 1-diphosphate. ATP + D-Ribose 5-phosphate <=> AMP + 5-Phospho-alpha-D-ribose 1-diphosphate (R01049, EC 2.7.6.1). Catalysed by ribose-phosphate pyrophosphokinase: prs (COCCU_04490).
D-Ribose 5-phosphate <=> D-Ribulose 5-phosphate (R01056, EC 5.3.1.6). Catalysed by ribose 5-phosphate isomerase B: rpiB (COCCU_10825).
D-Glyceraldehyde 3-phosphate + Sedoheptulose 7-phosphate <=> D-Erythrose 4-phosphate + D-Fructose 6-phosphate. Sedoheptulose 7-phosphate + D-Glyceraldehyde 3-phosphate <=> D-Erythrose 4-phosphate + D-Fructose 6-phosphate (R08575, EC 2.2.1.2). Catalysed by transaldolase: tal (COCCU_07695).
D-Fructose 6-phosphate <=> D-Fructose 1,6-bisphosphate. D-Fructose 1,6-bisphosphate + H2O <=> D-Fructose 6-phosphate + Orthophosphate (R00762, EC 3.1.3.11). Catalysed by fructose-1,6-bisphosphatase II: glpX (COCCU_04700).
D-Fructose 6-phosphate <=> D-Fructose 1,6-bisphosphate. Diphosphate + D-Fructose 6-phosphate <=> Orthophosphate + D-Fructose 1,6-bisphosphate (R00764, EC 2.7.1.90). Catalysed by ATP-dependent phosphofructokinase / diphosphate-dependent phosphofructokinase: pfkA.
2-Oxoadipate <=> Glutaryl-CoA. 2-Oxoadipate + CoA + NAD+ <=> Glutaryl-CoA + CO2 + NADH + H+ (R01933, EC 1.2.1.-). Catalysed by dihydrolipoyl dehydrogenase: lpd.
Indole <=> L-Tryptophan. L-Serine + Indole <=> L-Tryptophan + H2O (R00674, EC 4.2.1.20). Catalysed by tryptophan synthase alpha chain: trpA; tryptophan synthase beta chain: trpB.
meso-2,6-Diaminoheptanedioate <=> L-2-Amino-6-oxoheptanedioate. meso-2,6-Diaminoheptanedioate + NADP+ + H2O <=> L-2-Amino-6-oxoheptanedioate + Ammonia + NADPH + H+ (R02755, EC 1.4.1.16). Catalysed by diaminopimelate dehydrogenase: ddh (COCCU_11815).
Propanoyl-CoA <=> (S)-Methylmalonyl-CoA. ATP + Propanoyl-CoA + HCO3- <=> ADP + Orthophosphate + (S)-Methylmalonyl-CoA (R01859, EC 6.4.1.3). Catalysed by acetyl-CoA/propionyl-CoA/long-chain acyl-CoA carboxylase, biotin carboxylase, biotin carboxyl carrier protein: accC; propionyl-CoA/long-chain acyl-CoA carboxylase carboxyl transferase subunit: accD1 (COCCU_03090), accD2 (COCCU_03095); acyl-CoA carboxylase epsilon subunit: COCCU_03085.
Prephenate <=> 3-(4-Hydroxyphenyl)pyruvate. Prephenate + NAD+ <=> 3-(4-Hydroxyphenyl)pyruvate + CO2 + NADH + H+ (R01728, EC 1.3.1.12). Catalysed by prephenate dehydrogenase: COCCU_01275.
Isocitrate <=> Oxalosuccinate. Isocitrate + NADP+ <=> Oxalosuccinate + NADPH + H+ (R01899, EC 1.1.1.42). Catalysed by isocitrate dehydrogenase: icd (COCCU_02890).
Oxalosuccinate <=> 2-Oxoglutarate. Oxalosuccinate <=> 2-Oxoglutarate + CO2 (R00268, EC 1.1.1.42). Catalysed by isocitrate dehydrogenase: icd.
(S)-Malate <=> Oxaloacetate. (S)-Malate + Quinone <=> Oxaloacetate + Hydroquinone (R00361, EC 1.1.5.4). Catalysed by malate dehydrogenase (quinone): mqo (COCCU_08765).
(S)-Malate <=> Fumarate. (S)-Malate <=> Fumarate + H2O (R01082, EC 4.2.1.2). Catalysed by fumarate hydratase, class II: fumC (COCCU_04695).
D-Glucose 1-phosphate <=> alpha-D-Glucose 6-phosphate (R00959, EC 5.4.2.2). Catalysed by phosphoglucomutase: pgm (COCCU_11350).
alpha-D-Glucose 6-phosphate <=> beta-D-Glucose 6-phosphate (R02739, EC 5.1.3.15, 5.3.1.9). Catalysed by glucose-6-phosphate 1-epimerase: yeaD (COCCU_10340); glucose-6-phosphate isomerase: pgi (COCCU_03910).
beta-D-Glucose 6-phosphate <=> D-Glucono-1,5-lactone 6-phosphate. beta-D-Glucose 6-phosphate + NADP+ <=> D-Glucono-1,5-lactone 6-phosphate + NADPH + H+ (R02736, EC 1.1.1.363, 1.1.1.49). Catalysed by glucose-6-phosphate 1-dehydrogenase: zwf1 (COCCU_07700), zwf2 (COCCU_08830).
D-Glucono-1,5-lactone 6-phosphate <=> 6-Phospho-D-gluconate. D-Glucono-1,5-lactone 6-phosphate + H2O <=> 6-Phospho-D-gluconate (R02035, EC 3.1.1.31). Catalysed by 6-phosphogluconolactonase: pgl (COCCU_07710).
6-Phospho-D-gluconate <=> D-Ribulose 5-phosphate. 6-Phospho-D-gluconate + NADP+ <=> D-Ribulose 5-phosphate + CO2 + NADPH + H+ (R01528, EC 1.1.1.44). Catalysed by 6-phosphogluconate dehydrogenase: gndA (COCCU_07040).
6-Phospho-D-gluconate <=> D-Ribulose 5-phosphate. 6-Phospho-D-gluconate + NAD+ <=> D-Ribulose 5-phosphate + CO2 + NADH + H+ (R10221, EC 1.1.1.343). Catalysed by 6-phosphogluconate dehydrogenase: gndA.
beta-D-Glucose 6-phosphate <=> D-Glucono-1,5-lactone 6-phosphate. beta-D-Glucose 6-phosphate + NAD+ <=> D-Glucono-1,5-lactone 6-phosphate + NADH + H+ (R10907, EC 1.1.1.363). Catalysed by glucose-6-phosphate 1-dehydrogenase: zwf1, zwf2.
alpha-D-Glucose 6-phosphate <=> beta-D-Fructose 6-phosphate (R02740, EC 5.3.1.9). Catalysed by glucose-6-phosphate isomerase: pgi.
alpha-D-Glucose 6-phosphate <=> D-Fructose 6-phosphate (R13199, EC 5.3.1.9). Catalysed by glucose-6-phosphate isomerase: pgi.
D-Glucose 1-phosphate <=> D-Glucose 6-phosphate (R08639, EC 5.4.2.2). Catalysed by phosphoglucomutase: pgm.
D-Glucose 6-phosphate <=> D-Glucose. ATP + D-Glucose <=> ADP + D-Glucose 6-phosphate (R00299, EC 2.7.1.2). Catalysed by glucokinase: glkA (COCCU_09520), glcK (COCCU_11905).
D-Gluconic acid <=> 6-Phospho-D-gluconate. ATP + D-Gluconic acid <=> ADP + 6-Phospho-D-gluconate (R01737, EC 2.7.1.12). Catalysed by gluconokinase: gntK (COCCU_11120); gluconokinase: xylB (COCCU_13780).
D-Glucose 6-phosphate <=> D-Fructose 6-phosphate (R00771, EC 5.3.1.9). Catalysed by glucose-6-phosphate isomerase: pgi.
D-Glucose 6-phosphate <=> 1D-myo-Inositol 3-phosphate (R07324, EC 5.5.1.4). Catalysed by myo-inositol-1-phosphate synthase: ino1 (COCCU_13645).
1D-myo-Inositol 3-phosphate <=> myo-Inositol. 1D-myo-Inositol 3-phosphate + H2O <=> myo-Inositol + Orthophosphate (R01187, EC 3.1.3.25). Catalysed by myo-inositol-1(or 4)-monophosphatase: suhB2 (COCCU_08270), impA (COCCU_09130).
Starch <=> D-Glucose 1-phosphate. Starch + Orthophosphate <=> Amylose + D-Glucose 1-phosphate (R02111, EC 2.4.1.1). Catalysed by glycogen phosphorylase: malP (COCCU_09095); 4-alpha-glucanotransferase: malQ (COCCU_10070).
L-Homoserine <=> O-Succinyl-L-homoserine. Succinyl-CoA + L-Homoserine <=> CoA + O-Succinyl-L-homoserine (R01777, EC 2.3.1.46). Catalysed by homoserine O-acetyltransferase/O-succinyltransferase: metX1 (COCCU_02860), metX2 (COCCU_09820).
O-Succinyl-L-homoserine <=> Succinate + L-Cystathionine. O-Succinyl-L-homoserine + L-Cysteine <=> L-Cystathionine + Succinate (R03260, EC 2.5.1.48). Catalysed by cystathionine gamma-synthase: metB (COCCU_10910).
Succinate <=> Succinyl-CoA. ATP + Succinate + CoA <=> ADP + Orthophosphate + Succinyl-CoA (R00405, EC 6.2.1.5). Catalysed by succinyl-CoA synthetase alpha subunit: sucD (COCCU_09295); succinyl-CoA synthetase beta subunit: sucC (COCCU_09290).
Succinate <=> Fumarate. Quinone + Succinate <=> Hydroquinone + Fumarate (R02164, EC 1.3.5.1). Catalysed by succinate dehydrogenase flavoprotein subunit: frdA (COCCU_01820); succinate dehydrogenase iron-sulfur subunit: frdB (COCCU_01825); succinate dehydrogenase cytochrome b subunit: COCCU_01815.
Succinate <=> Succinyl-CoA. Succinyl-CoA + Acetate <=> Acetyl-CoA + Succinate (R10343, EC 2.8.3.18). Catalysed by succinyl-CoA:acetate CoA-transferase: cat1 (COCCU_11475).
L-Threonine <=> 2-Oxobutanoate. L-Threonine <=> 2-Oxobutanoate + Ammonia (R00996, EC 4.3.1.19). Catalysed by threonine dehydratase: ilvA.
Fe-coproporphyrin III <=> Coproporphyrin III. Fe-coproporphyrin III + 2 H+ <=> Coproporphyrin III + Fe2+ (R11329, EC 4.99.1.9). Catalysed by protoporphyrin/coproporphyrin ferrochelatase: hemH.
Aminofructose 6-phosphate <=> Iminoerythrose 4-phosphate. Aminofructose 6-phosphate + D-Ribose 5-phosphate <=> Iminoerythrose 4-phosphate + Sedoheptulose 7-phosphate (R06590, EC 2.2.1.1). Catalysed by transketolase: tkt.
AMP <=> ADP. ATP + AMP <=> 2 ADP (R00127, EC 2.7.4.3). Catalysed by adenylate kinase: adk (COCCU_02485).
IMP <=> 1-(5'-Phosphoribosyl)-5-formamido-4-imidazolecarboxamide. IMP + H2O <=> 1-(5'-Phosphoribosyl)-5-formamido-4-imidazolecarboxamide (R01127, EC 3.5.4.10). Catalysed by phosphoribosylaminoimidazolecarboxamide formyltransferase / IMP cyclohydrolase: purH (COCCU_03960).
IMP <=> Xanthosine 5'-phosphate. IMP + NAD+ + H2O <=> Xanthosine 5'-phosphate + NADH + H+ (R01130, EC 1.1.1.205). Catalysed by IMP dehydrogenase: guaB1 (COCCU_02735), COCCU_02740.
Xanthosine 5'-phosphate <=> Xanthine. Xanthosine 5'-phosphate + Diphosphate <=> Xanthine + 5-Phospho-alpha-D-ribose 1-diphosphate (R02142, EC 2.4.2.8). Catalysed by hypoxanthine phosphoribosyltransferase: hpt (COCCU_12125).
Xanthosine 5'-phosphate <=> Xanthosine. Xanthosine 5'-phosphate + H2O <=> Xanthosine + Orthophosphate (R02719, EC 3.1.3.5). Catalysed by 5'-nucleotidase: yhcR (COCCU_08040); 5'-nucleotidase: nagD (COCCU_09895).
L-Asparagine <=> L-Aspartate. L-Asparagine + H2O <=> L-Aspartate + Ammonia (R00485, EC 3.5.1.1). Catalysed by L-asparaginase: ansB (COCCU_09335).
Sulfate <=> Adenylyl sulfate. ATP + Sulfate <=> Diphosphate + Adenylyl sulfate (R00529, EC 2.7.7.4). Catalysed by sulfate adenylyltransferase subunit 1: cysNC (COCCU_12665); sulfate adenylyltransferase subunit 2: cysD (COCCU_12670).
L-Asparagine <=> L-Aspartate. ATP + L-Aspartate + L-Glutamine + H2O <=> AMP + Diphosphate + L-Asparagine + L-Glutamate (R00578, EC 6.3.5.4). Catalysed by asparagine synthase (glutamine-hydrolysing): asnB (COCCU_09570).
Ethanol <=> Acetaldehyde. Ethanol + NADP+ <=> Acetaldehyde + NADPH + H+ (R00746, EC 1.1.1.2). Catalysed by alcohol dehydrogenase (NADP+): adhC2 (COCCU_00940).
Ethanol <=> Acetaldehyde. Ethanol + NAD+ <=> Acetaldehyde + NADH + H+ (R00754, EC 1.1.1.1). Catalysed by alcohol dehydrogenase, propanol-preferring: adhT (COCCU_00640), adh (COCCU_14330).
5-Phosphoribosylamine <=> 5-Phospho-alpha-D-ribose 1-diphosphate. 5-Phosphoribosylamine + Diphosphate + L-Glutamate <=> L-Glutamine + 5-Phospho-alpha-D-ribose 1-diphosphate + H2O (R01072, EC 2.4.2.14). Catalysed by amidophosphoribosyltransferase: purF (COCCU_11555).
L-Leucine <=> 4-Methyl-2-oxopentanoate. L-Leucine + 2-Oxoglutarate <=> 4-Methyl-2-oxopentanoate + L-Glutamate (R01090, EC 2.6.1.42). Catalysed by branched-chain amino acid aminotransferase: ilvE1.
Butanoyl-CoA <=> Crotonoyl-CoA. Butanoyl-CoA + FAD <=> FADH2 + Crotonoyl-CoA (R01175, EC 1.3.8.7). Catalysed by acyl-CoA dehydrogenase: COCCU_01035.
beta-D-Glucose <=> beta-D-Glucose 6-phosphate. ATP + beta-D-Glucose <=> ADP + beta-D-Glucose 6-phosphate (R01600, EC 2.7.1.2). Catalysed by glucokinase: glkA, glcK.
beta-D-Glucose <=> beta-D-Glucose 6-phosphate. Polyphosphate + beta-D-Glucose <=> Polyphosphate + beta-D-Glucose 6-phosphate (R02187, EC 2.7.1.63). Catalysed by polyphosphate glucokinase: ppgK (COCCU_08275).
Apo-[acyl-carrier protein] <=> Acyl-carrier protein. CoA + Apo-[acyl-carrier protein] <=> Adenosine 3',5'-bisphosphate + Acyl-carrier protein (R01625, EC 2.7.8.7). Catalysed by holo-[acyl-carrier protein] synthase: acpS (COCCU_11155); enterobactin synthetase component D / holo-[acyl-carrier protein] synthase: npt.
alpha-D-Glucose <=> alpha-D-Glucose 6-phosphate. ATP + alpha-D-Glucose <=> ADP + alpha-D-Glucose 6-phosphate (R01786, EC 2.7.1.2). Catalysed by glucokinase: glkA, glcK.
alpha-D-Glucose <=> alpha-D-Glucose 6-phosphate. Polyphosphate + alpha-D-Glucose <=> Polyphosphate + alpha-D-Glucose 6-phosphate (R02189, EC 2.7.1.63). Catalysed by polyphosphate glucokinase: ppgK.
N-Acetylornithine <=> N-Acetyl-L-glutamate 5-semialdehyde. N-Acetylornithine + 2-Oxoglutarate <=> N-Acetyl-L-glutamate 5-semialdehyde + L-Glutamate (R02283, EC 2.6.1.11). Catalysed by acetylornithine/N-succinyldiaminopimelate aminotransferase: argD (COCCU_06700).
Bilirubin beta-diglucuronide <=> D-Urobilinogen. Bilirubin beta-diglucuronide + 2 H2O + 3 Reduced acceptor <=> D-Urobilinogen + 2 D-Glucuronate + 3 Acceptor (R04979, EC 3.2.1.31). Catalysed by beta-glucuronidase: uidA (COCCU_11105).
Prunasin <=> Mandelonitrile. Prunasin + H2O <=> Mandelonitrile + D-Glucose (R02558, EC 3.2.1.21). Catalysed by beta-glucosidase: bglX.
Prunasin <=> Amygdalin. Prunasin + D-Glucose <=> Amygdalin + H2O (R02985, EC 3.2.1.21). Catalysed by beta-glucosidase: bglX.
(S)-2-Methylbutanoyl-CoA <=> 2-Methylbut-2-enoyl-CoA. (S)-2-Methylbutanoyl-CoA + Acceptor <=> 2-Methylbut-2-enoyl-CoA + Reduced acceptor (R03172, EC 1.3.8.7). Catalysed by acyl-CoA dehydrogenase: COCCU_01035.
5-Phosphoribosylamine <=> 5'-Phosphoribosylglycinamide. ATP + 5-Phosphoribosylamine + Glycine <=> ADP + Orthophosphate + 5'-Phosphoribosylglycinamide (R04144, EC 6.3.4.13). Catalysed by phosphoribosylamine---glycine ligase: purD (COCCU_11750).
5'-Phosphoribosylglycinamide <=> 5'-Phosphoribosyl-N-formylglycinamide. 10-Formyltetrahydrofolate + 5'-Phosphoribosylglycinamide <=> Tetrahydrofolate + 5'-Phosphoribosyl-N-formylglycinamide (R04325, EC 2.1.2.2). Catalysed by phosphoribosylglycinamide formyltransferase 1: purN (COCCU_03955).
5'-Phosphoribosyl-N-formylglycinamide <=> 2-(Formamido)-N1-(5'-phosphoribosyl)acetamidine. ATP + 5'-Phosphoribosyl-N-formylglycinamide + L-Glutamine + H2O <=> ADP + Orthophosphate + 2-(Formamido)-N1-(5'-phosphoribosyl)acetamidine + L-Glutamate (R04463, EC 6.3.5.3). Catalysed by phosphoribosylformylglycinamidine synthase subunit PurS: COCCU_11695; phosphoribosylformylglycinamidine synthase subunit PurQ / glutaminase: purQ; phosphoribosylformylglycinamidine synthase subunit PurL: purL (COCCU_11685).
2-(Formamido)-N1-(5'-phosphoribosyl)acetamidine <=> Aminoimidazole ribotide. ATP + 2-(Formamido)-N1-(5'-phosphoribosyl)acetamidine <=> ADP + Orthophosphate + Aminoimidazole ribotide (R04208, EC 6.3.3.1). Catalysed by phosphoribosylformylglycinamidine cyclo-ligase: purM (COCCU_11550).
Aminoimidazole ribotide <=> 5-Carboxyamino-1-(5-phospho-D-ribosyl)imidazole. ATP + Aminoimidazole ribotide + HCO3- <=> ADP + Orthophosphate + 5-Carboxyamino-1-(5-phospho-D-ribosyl)imidazole (R07404, EC 6.3.4.18). Catalysed by 5-(carboxyamino)imidazole ribonucleotide synthase: purK (COCCU_03110).
5-Carboxyamino-1-(5-phospho-D-ribosyl)imidazole <=> 1-(5-Phospho-D-ribosyl)-5-amino-4-imidazolecarboxylate (R07405, EC 5.4.99.18). Catalysed by 5-(carboxyamino)imidazole ribonucleotide mutase: purE (COCCU_03130).
1-(5-Phospho-D-ribosyl)-5-amino-4-imidazolecarboxylate <=> 1-(5'-Phosphoribosyl)-5-amino-4-(N-succinocarboxamide)-imidazole. ATP + 1-(5-Phospho-D-ribosyl)-5-amino-4-imidazolecarboxylate + L-Aspartate <=> ADP + Orthophosphate + 1-(5'-Phosphoribosyl)-5-amino-4-(N-succinocarboxamide)-imidazole (R04591, EC 6.3.2.6). Catalysed by phosphoribosylaminoimidazole-succinocarboxamide synthase: purC (COCCU_11720).
1-(5'-Phosphoribosyl)-5-amino-4-(N-succinocarboxamide)-imidazole <=> 1-(5'-Phosphoribosyl)-5-amino-4-imidazolecarboxamide. 1-(5'-Phosphoribosyl)-5-amino-4-(N-succinocarboxamide)-imidazole <=> Fumarate + 1-(5'-Phosphoribosyl)-5-amino-4-imidazolecarboxamide (R04559, EC 4.3.2.2). Catalysed by adenylosuccinate lyase: purB (COCCU_11730).
1-(5'-Phosphoribosyl)-5-amino-4-imidazolecarboxamide <=> 1-(5'-Phosphoribosyl)-5-formamido-4-imidazolecarboxamide. 10-Formyltetrahydrofolate + 1-(5'-Phosphoribosyl)-5-amino-4-imidazolecarboxamide <=> Tetrahydrofolate + 1-(5'-Phosphoribosyl)-5-formamido-4-imidazolecarboxamide (R04560, EC 2.1.2.3). Catalysed by phosphoribosylaminoimidazolecarboxamide formyltransferase / IMP cyclohydrolase: purH.
5'-Phosphoribosylglycinamide <=> 5'-Phosphoribosyl-N-formylglycinamide. Formate + ATP + 5'-Phosphoribosylglycinamide <=> ADP + Orthophosphate + 5'-Phosphoribosyl-N-formylglycinamide (R06974, EC 6.3.1.21). Catalysed by phosphoribosylglycinamide formyltransferase 2: purT (COCCU_12405).
2-Octaprenyl-6-methoxy-1,4-benzoquinone <=> 2-Octaprenyl-3-methyl-6-methoxy-1,4-benzoquinone. 2-Octaprenyl-6-methoxy-1,4-benzoquinone + S-Adenosyl-L-methionine <=> 2-Octaprenyl-3-methyl-6-methoxy-1,4-benzoquinone + S-Adenosyl-L-homocysteine (R04990). Catalysed by demethylmenaquinone methyltransferase / 2-methoxy-6-polyprenyl-1,4-benzoquinol methylase: ubiE1.
Very-long-chain acyl-CoA <=> Very-long-chain alpha-carboxyacyl-CoA. ATP + Very-long-chain acyl-CoA + HCO3- <=> ADP + Orthophosphate + Very-long-chain alpha-carboxyacyl-CoA (R13256, EC 6.4.1.-). Catalysed by acetyl-CoA/propionyl-CoA/long-chain acyl-CoA carboxylase, biotin carboxylase, biotin carboxyl carrier protein: accC; long-chain acyl-CoA carboxylase carboxyl transferase subunit: accD3 (COCCU_13155); propionyl-CoA/long-chain acyl-CoA carboxylase carboxyl transferase subunit: accD1, accD2; acyl-CoA carboxylase epsilon subunit: COCCU_03085.
Meromycolic acid <=> Meromycoloyl-[acp Pks13]. ATP + Meromycolic acid + Acyl-carrier protein <=> AMP + Diphosphate + Meromycoloyl-[acp Pks13] (R13274, EC 6.2.1.-). Catalysed by fatty acyl-AMP ligase FadD32: COCCU_13165.
Trehalose mycolic-beta-ketoester <=> Trehalose monomycolate. Trehalose monomycolate + NADP+ <=> Trehalose mycolic-beta-ketoester + NADPH + H+ (R13276). Catalysed by mycolic acid reductase: ydfG (COCCU_10980).
Trehalose monomycolate <=> Trehalose dimycolate + alpha,alpha-Trehalose. 2 Trehalose monomycolate <=> alpha,alpha-Trehalose + Trehalose dimycolate (R13277, EC 2.3.1.122). Catalysed by diacylglycerol O-acyltransferase / trehalose O-mycolyltransferase / mycolyltransferase Ag85: fbpC2.
UDP-glucose <=> D-Glucose 1-phosphate. UTP + D-Glucose 1-phosphate <=> Diphosphate + UDP-glucose (R00289, EC 2.7.7.9). Catalysed by UTP--glucose-1-phosphate uridylyltransferase: gtaB1 (COCCU_01320), gtaB2 (COCCU_04110).
Sucrose <=> D-Fructose. Sucrose + H2O <=> D-Fructose + D-Glucose (R00801, EC 3.2.1.26). Catalysed by beta-fructofuranosidase: scrB (COCCU_05315).
UDP-glucose <=> alpha,alpha'-Trehalose 6-phosphate. UDP-glucose + alpha-D-Glucose 6-phosphate <=> UDP + alpha,alpha'-Trehalose 6-phosphate (R02737, EC 2.4.1.15). Catalysed by trehalose 6-phosphate synthase: otsA (COCCU_11835).
alpha,alpha'-Trehalose 6-phosphate <=> alpha,alpha-Trehalose. alpha,alpha'-Trehalose 6-phosphate + H2O <=> alpha,alpha-Trehalose + Orthophosphate (R02778, EC 3.1.3.12). Catalysed by trehalose 6-phosphate phosphatase: otsB (COCCU_11845).
Links UDP-glucose and UDP-6-sulfoquinovose. UDP-glucose + Sulfite <=> UDP-6-sulfoquinovose + H2O (R05775, EC 3.13.1.1). Catalysed by UDP-sulfoquinovose synthase: rfbE (COCCU_04265).
Enzyme N6-(dihydrolipoyl)lysine + NAD+ <=> Enzyme N6-(lipoyl)lysine + NADH + H+ (R07618, EC 1.8.1.4). Catalysed by dihydrolipoyl dehydrogenase: lpd.

Other genes on the map:
ppsA (COCCU_13160): Phthiocerol/phenolphthiocerol synthesis polyketide synthase type I PpsA [K12437]

Modules complete in this genome:
Valine/isoleucine biosynthesis, pyruvate => valine / 2-oxobutanoate => isoleucine (M00019)
Cysteine biosynthesis, serine => cysteine (M00021)
Shikimate pathway, phosphoenolpyruvate + erythrose-4P => chorismate (M00022)
Tryptophan biosynthesis, chorismate => tryptophan (M00023)
C10-C20 isoprenoid biosynthesis, bacteria (M00364)
C10-C20 isoprenoid biosynthesis, archaea (M00365)
Histidine biosynthesis, PRPP => histidine (M00026)
Glyoxylate cycle (M00012)
Pantothenate biosynthesis, valine/L-aspartate => pantothenate (M00119)
Threonine biosynthesis, aspartate => homoserine => threonine (M00018)
C5 isoprenoid biosynthesis, non-mevalonate pathway (M00096)
Leucine biosynthesis, 2-oxoisovalerate => 2-oxoisocaproate (M00432)
dTDP-L-Rha biosynthesis, Glc-1P => dTDP-L-Rha (M00793)
